Pathway: Degradation of aromatic compounds - Cynoglossus semilaevis (tongue sole)
KEGG pathway csem01220
Organism: Cynoglossus semilaevis (tongue sole) (Eukaryotes > Animals > Fishes > other Teleostei)
The steps and any description are KEGG's general ones. This genome's genes are matched to them by orthology.
Class: Pathway map

## Reactions
  epsilon-Caprolactone => 6-Hydroxyhexanoic acid. epsilon-Caprolactone + H2O <=> 6-Hydroxyhexanoic acid (R03751, EC 3.1.1.17). Catalysed by gluconolactonase: rgn (103391885).
  6-Hydroxyhexanoic acid => Adipate semialdehyde. 6-Hydroxyhexanoic acid + NADP+ <=> Adipate semialdehyde + NADPH + H+ (R05231, EC 1.1.1.2). Catalysed by alcohol dehydrogenase (NADP+): akr1a1a (103398194), akr1a1b (103398807).
  1-Hydroxymethylnaphthalene => 1-Naphthaldehyde. 1-Hydroxymethylnaphthalene + NAD+ <=> 1-Naphthaldehyde + NADH + H+ (R06917, EC 1.1.1.1). Catalysed by S-(hydroxymethyl)glutathione dehydrogenase / alcohol dehydrogenase: 103379262, 103381022, 103390639, 103390640.
  (2-Naphthyl)methanol => 2-Naphthaldehyde. (2-Naphthyl)methanol + NAD+ <=> 2-Naphthaldehyde + NADH + H+ (R06927, EC 1.1.1.1). Catalysed by S-(hydroxymethyl)glutathione dehydrogenase / alcohol dehydrogenase: 103379262, 103381022, 103390639, 103390640.
